One subsystem of AGORA2 Bacillus cereus BAG6O 2, a genome-scale metabolic model of Bacillus cereus BAG6O 2, version 2.01: 11 reactions and 25 genes.

reaction | equation | compartment | EC | gene rule | PMID
S-Alkyl-L-cysteine S-oxide alkyl-sulfenate-lyase | S-Alkyl-L-cysteine S-oxide <-> 2-aminoacrylic acid + Alkyl sulfenate | cytosol | - | WP_002111847.1 or WP_002112577.1 or IEM_RS08770 or WP_002111958.1 or IEM_RS11885 | -
Adenosine phosphosulfate reductase (Menaquinol) | Menaquinol 8 + Phosphoadenosine phosphosulfate -> 2 H+ + Menaquinone 8 + adenosine 3,5-bismonophosphate(4-) + Sulfite | cytosol | 1.8.4.8 | 1053193.3.3984_12.peg | -
Sulfite reductase (ferredoxin) | 3 Oxidized ferredoxin + 3 H2O + Hydrogen sulfide <-> 3 Reduced ferredoxin + 2 H+ + Sulfite | cytosol | 1.8.7.1 | IEM_RS19335 | -
sulfite reductase (NADPH2) | 5 H+ + 3 NADPH + Sulfite -> 3 H2O + Hydrogen sulfide + 3 NADP+ | cytosol | 1.8.1.2 | 1053193.3.2295_15.peg | -
Thiosulfate thiol sulfurtransferase | 2 Reduced glutathione + thiosulfate(2-) <-> Oxidized glutathione + Hydrogen sulfide + Sulfite | cytosol | - | IEM_RS01980 or WP_002112026.1 or IEM_RS09630 or WP_002111984.1 or IEM_RS09465 or WP_002112661.1 | -
thiol-containing-reductant:hydroperoxide oxidoreductase | 2 Aryl thiol + Hydroperoxide <-> H2O + alcohol + Oxidized thiol-containing reductant (R-S-S-R) | cytosol | - | WP_002010353.1 or WP_000924420.1 | -
2-mercaptoethanesulfonate,acetoacetate:NADP+ oxidoreductase | Acetoacetate + Coenzyme M + NADP+ <-> CO2 + NADPH + 2-(2-Oxopropylthio)ethanesulfonate | cytosol | - | WP_002089563.1 | -
S-Methyl-3-phospho-1-thio-D-glycerate phosphohydrolase | H2O + S-Methyl-3-phospho-1-thio-D-glycerate <-> H+ + S-Methyl-1-thio-D-glycerate + phosphate | cytosol | - | IEM_RS15790 or WP_002202168.1 | -
Sulfoacetaldehyde acetyltransferase | phosphate + Sulfoacetaldehyde -> Acetyl phosphate + H+ + Sulfite | cytosol | 2.3.3.15 | IEM_RS15285 | -
AMP,sulfite:thioredoxin-disulfide oxidoreductase(adenosine-5-phosphosulfate-forming) | H2O + Phosphoadenosine phosphosulfate + Reduced thioredoxin -> AMP + 2 H+ + phosphate + Sulfite + Oxidized thioredoxin | cytosol | 1.8.4.10 | IEM_RS19350 and IEM_RS19350 | -
Thioredoxin reductase (EC 1.8.1.9) | H+ + NADPH + Oxidized thioredoxin <-> NADP+ + Reduced thioredoxin | cytosol | 1.8.1.9 | IEM_RS12005 or IEM_RS18995 or IEM_RS23145 or IEM_RS12945 | -

Genes: WP_002111847.1, WP_002112577.1, IEM_RS08770, WP_002111958.1, IEM_RS11885, 1053193.3.3984_12.peg, IEM_RS19335, WP_002010353.1, WP_000924420.1, WP_002089563.1, IEM_RS15790, WP_002202168.1, IEM_RS19350, IEM_RS15285, 1053193.3.2295_15.peg, IEM_RS12005, IEM_RS18995, IEM_RS23145, IEM_RS12945, IEM_RS01980, WP_002112026.1, IEM_RS09630, WP_002111984.1, IEM_RS09465, WP_002112661.1

Subsystem: Sulfur metabolism